De Novo Triacylglycerol Biosynthesis TG(18:3(6Z,9Z,12Z)/18:3(9Z,12Z,15Z)/20:2(11Z,14Z)) (SMP0066883, PW067893)

Organism: Mus musculus
Category: Metabolic

Steps
1. NADH + Dihydroxyacetone phosphate + Hydrogen Ion => NAD + Glycerol 3-phosphate; enzyme: Glycerol-3-phosphate dehydrogenase [NAD(+)], cytoplasmic (Gpd1)
2. gamma-Linolenoyl-CoA + Glycerol 3-phosphate => Coenzyme A + LPA(18:3(6Z,9Z,12Z)/0:0); enzyme: Glycerol-3-phosphate acyltransferase 1, mitochondrial (Gpam)
3. Transport: LPA(18:3(6Z,9Z,12Z)/0:0) [Mitochondrial Outer Membrane] => LPA(18:3(6Z,9Z,12Z)/0:0) [Endoplasmic Reticulum Membrane]
4. alpha-Linolenoyl-CoA + LPA(18:3(6Z,9Z,12Z)/0:0) => Coenzyme A + PA(18:3(6Z,9Z,12Z)/18:3(9Z,12Z,15Z)); enzyme: 1-acyl-sn-glycerol-3-phosphate acyltransferase beta (Agpat2)
5. Water + PA(18:3(6Z,9Z,12Z)/18:3(9Z,12Z,15Z)) => DG(18:3(6Z,9Z,12Z)/18:3(9Z,12Z,15Z)/0:0) + Phosphate; enzyme: Phosphatidate phosphatase LPIN1 (Lpin1)
6. DG(18:3(6Z,9Z,12Z)/18:3(9Z,12Z,15Z)/0:0) + Eicosadienoyl-CoA => Coenzyme A + TG(18:3(6Z,9Z,12Z)/18:3(9Z,12Z,15Z)/20:2(11Z,14Z)); enzyme: Diacylglycerol O-acyltransferase 1 (Dgat1)

Linked pathways
Glycolysis via Dihydroxyacetone phosphate

Proteins
Diacylglycerol O-acyltransferase 1 (Dgat1, Q9Z2A7); Glycerol-3-phosphate acyltransferase 1, mitochondrial (Gpam, Q61586); Phosphatidate phosphatase LPIN1 (Lpin1, Q91ZP3); 1-acyl-sn-glycerol-3-phosphate acyltransferase beta (Agpat2, Q8K3K7); Glycerol-3-phosphate dehydrogenase [NAD(+)], cytoplasmic (Gpd1, P13707)

Metabolites
Coenzyme A; DG(18:3(6Z,9Z,12Z)/18:3(9Z,12Z,15Z)/0:0); Dihydroxyacetone phosphate; Eicosadienoyl-CoA; Glycerol 3-phosphate; Hydrogen Ion; LPA(18:3(6Z,9Z,12Z)/0:0); NAD; NADH; PA(18:3(6Z,9Z,12Z)/18:3(9Z,12Z,15Z)); Phosphate; TG(18:3(6Z,9Z,12Z)/18:3(9Z,12Z,15Z)/20:2(11Z,14Z)); Water; alpha-Linolenoyl-CoA; gamma-Linolenoyl-CoA

Description
A triglyceride (TG, triacylglycerol, TAG, or triacylglyceride) is an ester derived from glycerol and three fatty acids. Triglycerides are the main constituents of body fat in humans and other animals, as well as vegetable fat. They are also present in the blood to enable the bidirectional transference of adipose fat and blood glucose from the liver, and are a major component of human skin oils (Wikipedia). De novo biosynthesis of triglycerides is also known as the phosphatidic acid pathway, and it is mainly associated with the liver and adipose tissue. All membrane-localized enzymes are coloured dark green in the image. First, dihydroxyacetone phosphate (or glycerone phosphate) from glycolysis is used by the cytosolic enzyme glycerol-3-phosphate dehydrogenase [NAD(+)] to synthesize sn-glycerol 3-phosphate. Second, the mitochondrial outer membrane enzyme glycerol-3-phosphate acyltransferase esterifies an acyl-group to the sn-1 position of sn-glycerol 3-phosphate to form 1-acyl-sn-glycerol 3-phosphate (lysophosphatidic acid or LPA). The next three steps are localized to the endoplasmic reticulum membrane. The enzyme 1-acyl-sn-glycerol-3-phosphate acyltransferase converts LPA into phosphatidic acid (1,2-diacyl-sn-glycerol 3-phosphate) by esterifying an acyl-group to the sn-2 position of the glycerol backbone. Next, magnesium-dependent phosphatidate phosphatase catalyzes the conversion of phosphatidic acid into diacylglycerol. Last, the enzyme diacylglycerol O-acyltransferase synthesizes triacylglycerol from diacylglycerol and a fatty acyl-CoA.